Citric Acid Cycle in Limosilactobacillus reuteri
Subsystem of Lreu_draft_3 (Lactobacillus_reuteri_MM41A_GEM), a genome-scale metabolic model of Limosilactobacillus reuteri. It holds 6 reactions and 12 genes.
The model file names no subsystems; reactions are grouped by the subsystem or pathway that their identifiers have in BiGG, VMH, KEGG or MetaCyc, so a group may be only a fragment of its pathway.

1. isocitrate dehydrogenase (NADP), EC 1.1.1.42
   Isocitrate + NADP+ ⇌ 2-Oxoglutarate + CO2 + NADPH  (cytosol)
   Genes: MBLCLPDI_00686

2. 2-Oxogluterate dehydrogenase, EC 1.2.1.52, 1.2.4.2, 1.8.1.4, 2.3.1.61
   2-Oxoglutarate + CoA + NAD+ → CO2 + NADH + Succinyl-CoA  (cytosol)
   Genes: MBLCLPDI_00716 and b0727_missing and b0726_missing

3. fumarate reductase, EC 1.3.5.1
   Fumarate + Menaquinol 7 → Menaquinone 7 + Succinate  (cytosol)
   Genes: MBLCLPDI_01688 and MBLCLPDI_00096 and MBLCLPDI_00212 and MBLCLPDI_00097

4. Succinate dehydrogenase, EC 1.3.5.1
   FAD + Succinate ⇌ FADH2 + Fumarate  (cytosol)
   Genes: MBLCLPDI_00097

5. Fumarase, EC 4.2.1.2
   Fumarate + H2O ⇌ L-Malate  (cytosol)
   Genes: b4122_missing or b1612_missing or MBLCLPDI_01689

6. malate dehydrogenase, EC 1.1.1.299, 1.1.1.37
   L-Malate + NAD+ ⇌ H+ + NADH + Oxaloacetate  (cytosol)
   Genes: MBLCLPDI_01545